GCF_009874055.1 (pascalaldo/bigg_models_data): Glycine and Serine Metabolism
Organism: an organism or community that the file does not name
10 reactions and 17 genes.
The model file names no subsystems; reactions are grouped by the subsystem or pathway that their identifiers have in BiGG, VMH, KEGG or MetaCyc, so a group may be only a fragment of its pathway.

- L-Alanine + Glyoxylate ⇌ Glycine + Pyruvate in the cytosol. Alanine glyoxylate aminotransferase  irreversible (EC 2.6.1.44), encoded by CLOINNGCF_009874055_20895. Rhea 24248, 24249; KEGG R00369; MetaNetX MNXR95618.
- L-Serine + 5,6,7,8-Tetrahydrofolate ⇌ Glycine + H2O + 5,10-Methylenetetrahydrofolate in the cytosol. Glycine hydroxymethyltransferase, reversible (EC 2.1.2.1), encoded by CLOINNGCF_009874055_15805. Rhea 15481, 15482; KEGG R00945; MetaNetX MNXR100142.
- NADP+ + D-Serine ⇌ 2-Aminomalonate semialdehyde + H+ + NADPH in the cytosol. D-serine dehydrogenase, encoded by CLOINNGCF_009874055_15575. Rhea 30107, 30108; MetaNetX MNXR97797.
- NADP+ + L-Serine ⇌ 2-Aminomalonate semialdehyde + H+ + NADPH in the cytosol. L-serine dehydrogenase (EC 1.1.1.276), encoded by CLOINNGCF_009874055_15575. Rhea 21596, 21597; KEGG R06126; MetaNetX MNXR101242.
- ATP + (R)-Glycerate → D-Glycerate 2-phosphate + ADP + H+ in the cytosol. Glycerate kinase (EC 2.7.1.165, 2.7.1.31), encoded by CLOINNGCF_009874055_03530. Rhea 27377, 27378; KEGG R08572; MetaNetX MNXR100329.
- L-Aspartate 4-semialdehyde + H+ + NADH → L-Homoserine + NAD+ in the cytosol. Homoserine dehydrogenase  NADH   irreversible (EC 1.1.1.3), encoded by CLOINNGCF_009874055_10575. Rhea 15757, 15758; KEGG R01773; MetaNetX MNXR100735.
- 3-Phospho-D-glycerate + NAD+ → 3-Phosphohydroxypyruvate + H+ + NADH in the cytosol. Phosphoglycerate dehydrogenase (EC 1.1.1.95), encoded by CLOINNGCF_009874055_02625 or CLOINNGCF_009874055_04440 or CLOINNGCF_009874055_07265 or CLOINNGCF_009874055_18440 or CLOINNGCF_009874055_19295 or CLOINNGCF_009874055_19715 or (CLOINNGCF_009874055_02505 and CLOINNGCF_009874055_07265). Rhea 12641, 12642; KEGG R01513; MetaNetX MNXR102527.
- 3-Phosphohydroxypyruvate + L-Glutamate → 2-Oxoglutarate + O-Phospho-L-serine in the cytosol. Phosphoserine transaminase (EC 2.6.1.52), encoded by CLOINNGCF_009874055_19300. Rhea 14329, 14330; KEGG R04173; MetaNetX MNXR103225.
- H2O + O-Phospho-L-serine → Phosphate + L-Serine in the cytosol. Phosphoserine phosphatase (L-serine) (EC 3.1.3.3), encoded by CLOINNGCF_009874055_06170. Rhea 21208, 21209; KEGG R00582; MetaNetX MNXR103260.
- L-Serine → Ammonium + Pyruvate in the cytosol. L-serine deaminase (EC 4.3.1.15, 4.3.1.17, 4.3.1.19), encoded by CLOINNGCF_009874055_01050 or CLOINNGCF_009874055_18085 or CLOINNGCF_009874055_20740. Rhea 19169, 19170; KEGG R00220, R00223; MetaNetX MNXR104339.

Genes: CLOINNGCF_009874055_20895, CLOINNGCF_009874055_15575, CLOINNGCF_009874055_15805, CLOINNGCF_009874055_03530, CLOINNGCF_009874055_10575, CLOINNGCF_009874055_02625, CLOINNGCF_009874055_04440, CLOINNGCF_009874055_07265, CLOINNGCF_009874055_18440, CLOINNGCF_009874055_19295, CLOINNGCF_009874055_19715, CLOINNGCF_009874055_02505, CLOINNGCF_009874055_19300, CLOINNGCF_009874055_06170, CLOINNGCF_009874055_01050, CLOINNGCF_009874055_18085, CLOINNGCF_009874055_20740